Pelagibacter ubique HTCC1062 SEED model (ModelSEED/ProjectNotebooks), a genome-scale metabolic model of Candidatus Pelagibacter ubique HTCC1062: subsystems with one or two reactions

- L-Threonine ⇌ Glycine + Acetaldehyde in the cytosol. L-Threonine acetaldehyde-lyase (EC 4.1.2.5), encoded by peg.418.
Subsystem: Threonine degradation

- H2O + Bactoprenyl diphosphate → Phosphate + H+ + Undecaprenylphosphate in the cytosol. Undecaprenyl-diphosphate phosphohydrolase (EC 3.6.1.27), encoded by peg.625.
Subsystem: Teichoic and lipoteichoic acids biosynthesis

- H2O + Chitobiose ⇌ 2 N-Acetyl-D-glucosamine in the cytosol. Hexosaminidase (EC 3.2.1.52), encoded by peg.1144.
Subsystem: Chitin and N-acetylglucosamine utilization

- 2-Oxoglutarate + L-Valine ⇌ L-Glutamate + 3-Methyl-2-oxobutanoate in the cytosol. L-Valine:2-oxoglutarate aminotransferase (EC 2.6.1.6), encoded by peg.689.
Subsystem: Alanine biosynthesis

- ATP + meso-2,6-Diaminopimelate + UDP-N-acetylmuramoyl-L-alanyl-D-glutamate → ADP + Phosphate + H+ + UDP-N-acetylmuramoyl-L-alanyl-D-gamma-glutamyl-meso-2-6-diaminopimelate in the cytosol. UDP-N-acetylmuramoyl-L-alanyl-D-glutamate:meso-2,6- (EC 6.3.2.13), encoded by peg.483.
Subsystem: Methicillin resistance in Staphylococci

- ribose-5-phosphate ⇌ D-Ribulose5-phosphate in the cytosol. D-Ribose-5-phosphate ketol-isomerase (EC 5.3.1.6), encoded by peg.1260.
Subsystem: D-ribose utilization

- Isopentenyldiphosphate + DMAPP → PPi + Geranyldiphosphate in the cytosol. Dimethylallyl-diphosphate:isopentenyl-diphosphate (EC 2.5.1.1), encoded by (peg.1221) or (peg.1296).
- Isopentenyldiphosphate + Geranyldiphosphate → PPi + Farnesyldiphosphate in the cytosol. Geranyl-diphosphate:isopentenyl-diphosphate geranyltrans-transferase (EC 2.5.1.1), encoded by (peg.1221) or (peg.1296).
Subsystem: Carotenoids

- FAD + AMP + Sulfite ⇌ APS + FADH2 in the cytosol. AMP,sulfite:(FAD) oxidoreductase (EC 1.8.99.2), encoded by peg.842 and peg.903.
- ATP + APS ⇌ ADP + 3-phosphoadenylylsulfate in the cytosol. ATP:adenylylsulfate 3'-phosphotransferase (EC 2.7.1.25), encoded by peg.301.
Subsystem: Inorganic Sulfur Assimilation

- H2O + dUTP → PPi + dUMP in the cytosol. dUTP nucleotidohydrolase (EC 3.6.1.19), encoded by peg.511.
Subsystem: Nudix proteins (nucleoside triphosphate hydrolases)

- (S)-3-Hydroxybutyryl-CoA ⇌ H2O + Crotonyl-CoA in the cytosol. (S)-3-Hydroxybutanoyl-CoA hydro-lyase (EC 4.2.1.17), encoded by (peg.300) or (peg.472).
Subsystem: Butanol Biosynthesis

- NAD + 3-Phosphoglycerate ⇌ NADH + H+ + 3-Phosphonooxypyruvate in the cytosol. 3-Phospho-D-glycerate:NAD+ 2-oxidoreductase (EC 1.1.1.95), encoded by (peg.38) or (peg.587).
Subsystem: Serine Biosynthesis

- H2O + D-Glycero-D-manno-heptose1-7-bisphosphate → Phosphate + H+ + D-Glycero-D-manno-heptose1-phosphate in the cytosol. D-glycero-D-manno-heptose 1,7-bisphosphate phosphatase (EC 3.1.-.-), encoded by peg.958.
- Sedoheptulose7-phosphate ⇌ D-Glycero-D-manno-heptose7-phosphate in the cytosol. sedoheptulose 7-phosphate isomerase (EC 5.-.-.-), encoded by peg.957.
Subsystem: LOS core oligosaccharide biosynthesis

- NADP + L-Malate → NADPH + CO2 + Pyruvate in the cytosol. (S)-Malate:NADP+ oxidoreductase(oxaloacetate-decarboxylating) (EC 1.1.1.38), encoded by peg.392.
- ATP + Phosphate + Pyruvate + H+ ⇌ PPi + AMP + Phosphoenolpyruvate in the cytosol. ATP:pyruvate,orthophosphate phosphotransferase (EC 2.7.9.1), encoded by peg.1300.
Subsystem: Pyruvate metabolism I: anaplerotic reactions, PEP

- UDP-glucose ⇌ UDP-galactose in the cytosol. UDPglucose 4-epimerase (EC 5.1.3.2), encoded by (peg.1048) or (peg.1051) or (peg.1227) or (peg.889) or (peg.950).
Subsystem: N-linked Glycosylation in Bacteria

- D-mannose-6-phosphate ⇌ D-Mannose1-phosphate in the cytosol. D-Mannose 6-phosphate 1,6-phosphomutase (EC 5.4.2.8), encoded by peg.102.
- GDP + D-Mannose1-phosphate ⇌ Phosphate + H+ + GDP-mannose in the cytosol. GDP:D-mannose-1-phosphate guanylyltransferase (EC 2.7.7.22), encoded by peg.1094.
Subsystem: Mannose Metabolism

- ATP + CoA + Acetate + H+ ⇌ PPi + AMP + Acetyl-CoA in the cytosol. Acetate:CoA ligase (AMP-forming) (EC 6.2.1.1), encoded by peg.128.
Subsystem: Protein Acetylation and Deacetylation in Bacteria

- Phosphate + Oxaloacetate + 2 H+ ⇌ H2O + CO2 + Phosphoenolpyruvate in the cytosol. Orthophosphate:oxaloacetate carboxyl-lyase (phosphorylating) (EC 4.1.1.31), encoded by peg.673.
- NAD + Ethanol ⇌ NADH + H+ + Acetaldehyde in the cytosol. Ethanol:NAD+ oxidoreductase (EC 1.1.1.1), encoded by (peg.284) or (peg.347).
Subsystem: Fermentations: Mixed acid

- H2O + Inositol 1-phosphate → Phosphate + H+ + L-Inositol in the cytosol. myo-Inositol 1-phosphate phosphahydrolase (EC 3.1.3.25), encoded by peg.1126.
Subsystem: Di-Inositol-Phosphate biosynthesis

- UTP + Glucose-1-phosphate ⇌ PPi + UDP-glucose in the cytosol. UTP:alpha-D-glucose-1-phosphate uridylyltransferase (EC 2.7.7.9), encoded by peg.2.
Subsystem: Sucrose Metabolism

- S-Adenosyl-L-methionine + 8-Amino-7-oxononanoate ⇌ 7-8-Diaminononanoate + S-Adenosyl-4-methylthio-2-oxobutanoate in the cytosol. S-Adenosyl-L-methionine:8-amino-7-oxononanoate aminotransferase (EC 2.6.1.62), encoded by peg.759.
- PPi + Biotinyl-5-AMP → ATP + H+ + BIOT in the cytosol. Biotin:CoA ligase (AMP-forming) (EC 6.2.1.11), encoded by peg.995.
Subsystem: Biotin biosynthesis

- H2O + NAD + L-Alanine ⇌ NADH + NH3 + Pyruvate + H+ in the cytosol. L-Alanine:NAD+ oxidoreductase (deaminating) (EC 1.4.1.1), encoded by peg.760.
Subsystem: Pyruvate Alanine Serine Interconversions

- 2-Oxoglutarate + L-Leucine ⇌ L-Glutamate + 4MOP in the cytosol. L-Leucine:2-oxoglutarate aminotransferase (EC 2.6.1.6), encoded by peg.689.
Subsystem: Leucine Degradation and HMG-CoA Metabolism

- H+ + Prephenate → H2O + CO2 + Phenylpyruvate in the cytosol. Prephenate hydro-lyase (decarboxylating) (EC 4.2.1.51), encoded by (peg.1325) or (peg.816).
Subsystem: Phenylalanine synthesis

- H2O + 3-oxoadipate-enol-lactone → H+ + 3-Oxoadipate in the cytosol. 4-Carboxymethylbut-3-en-4-olide enol-lactonohydrolase (EC 3.1.1.24), encoded by peg.565.
Subsystem: Catechol branch of beta-ketoadipate pathway

- H2O + NAD + Betaine aldehyde ⇌ NADH + 2 H+ + BET in the cytosol. p-cumic alcohol:NAD+ oxidoreductase (EC 1.2.1.8), encoded by peg.348.
- H2O + NADP + Betaine aldehyde ⇌ NADPH + 2 H+ + BET in the cytosol. p-Cumic alcohol:NADP+ oxidoreductase (EC 1.2.1.8), encoded by peg.348.
Subsystem: Choline and Betaine Uptake and Betaine Biosynthesis

- ATP + 5-Formyltetrahydrofolate → ADP + Phosphate + 5-10-Methenyltetrahydrofolate in the cytosol. 5-Formyltetrahydrofolate cyclo-ligase (ADP-forming) (EC 6.3.3.2), encoded by peg.1135.
Subsystem: One-carbon metabolism by tetrahydropterines

- NADP + Glycerol-3-phosphate ⇌ NADPH + H+ + Glycerone-phosphate in the cytosol. sn-Glycerol-3-phosphate:NADP+ 2-oxidoreductase (EC 1.1.1.94), encoded by peg.354.
- NAD + Glycerol-3-phosphate ⇌ NADH + H+ + Glycerone-phosphate in the cytosol. sn-Glycerol-3-phosphate:NAD+ 2-oxidoreductase (EC 1.1.1.8), encoded by peg.354.
Subsystem: Glycerol and Glycerol-3-phosphate Uptake and Utilization

- ATP + L-Glutamate + L-Cysteine → ADP + Phosphate + H+ + gamma-Glutamylcysteine in the cytosol. L-Glutamate:L-cysteine gamma-ligase (ADP-forming) (EC 6.3.2.2), encoded by peg.427.
- ATP + Glycine + gamma-Glutamylcysteine → ADP + Phosphate + GSH + H+ in the cytosol. gamma-L-Glutamyl-L-cysteine:glycine ligase (ADP-forming) (EC 6.3.2.3), encoded by peg.426.
Subsystem: Glutathione synthesis

- D-Altronate → H2O + 2-keto-3-deoxygluconate in the cytosol. D-Altronate hydro-lyase (EC 4.2.1.7), encoded by peg.905.
Subsystem: D-Galacturonate Utilization

- NAD + Glycerol ⇌ NADH + H+ + D-Glyceraldehyde in the cytosol. Glycerol:NAD+ oxidoreductase (EC 1.1.1.1), encoded by (peg.284) or (peg.347).
- H2O + NAD + D-Glyceraldehyde ⇌ NADH + 2 H+ + Glycerate in the cytosol. D-Glyceraldehyde:NAD+ oxidoreductase (EC 1.2.1.3), encoded by (peg.566) or (peg.649) or (peg.747) or (peg.924).
Subsystem: Glycerolipid and Glycerophospholipid Metabolism in Bacteria

- ATP + D-Fructose ⇌ ADP + D-fructose-6-phosphate in the cytosol. ATP:D-fructose 6-phosphotransferase (EC 2.7.1.1), encoded by peg.317.
Subsystem: Sucrose utilization

- Sedoheptulose 1,7-bisphosphate ⇌ Glycerone-phosphate + D-Erythrose4-phosphate in the cytosol. Sedoheptulose 1,7-bisphosphate D-glyceraldehyde-3-phosphate-lyase (EC 4.1.2.13), encoded by peg.1129.
Subsystem: Calvin-Benson cycle

- H2O + ATP + Co2+ + Hydrogenobyrinate diamide ⇌ ADP + Phosphate + 2 H+ + Cob(II)yrinate diamide in the cytosol. cobaltochelatase (EC 6.6.1.2), encoded by peg.641 and peg.642.
Subsystem: Coenzyme B12 biosynthesis

- H2O + 5-10-Methenyltetrahydrofolate ⇌ H+ + 10-Formyltetrahydrofolate in the cytosol. 5,10-Methenyltetrahydrofolate 5-hydrolase(decyclizing) (EC 3.5.4.9), encoded by (peg.121) or (peg.345).
Subsystem: Serine-glyoxylate cycle

- Phosphate + H+ + Propionyl-CoA ⇌ CoA + Propionyl phosphate in the cytosol. acetyl-CoA:phosphate acetyltransferase (EC 2.3.1.8), encoded by peg.753.
Subsystem: Propanediol utilization

- H2O + Acetyl-CoA + Glyoxalate → CoA + H+ + L-Malate in the cytosol. L-Malate glyoxylate-lyase (CoA-acetylating) (EC 2.3.3.9), encoded by peg.875.
Subsystem: Glyoxylate bypass

- S-Adenosyl-L-methionine + Demethylphylloquinone → S-Adenosyl-homocysteine + H+ + Vitamin K1 in the cytosol. rxn04674 (EC 2.1.1.-), encoded by peg.514.
Subsystem: Menaquinone and Phylloquinone Biosynthesis

- H2O + 2 NAD + UDP-glucose ⇌ 2 NADH + 3 H+ + UDPglucuronate in the cytosol. UDPglucose:NAD+ oxidoreductase (EC 1.1.1.22), encoded by peg.1.
Subsystem: Lipid A-Ara4N pathway ( Polymyxin resistance )

- 2 Cytochrome c3+ + L-Lactate ⇌ Pyruvate + 2 H+ + 2 Cytochrome c2+ in the cytosol. (S)-Lactate:ferricytochrome-c 2-oxidoreductase (EC 1.1.2.3), encoded by peg.43.
Subsystem: Respiratory dehydrogenases 1

- Uracil + ribose-5-phosphate ⇌ H2O + Pseudouridine 5'-phosphate in the cytosol. Uracil hydro-lyase (adding D-ribose 5-phosphate) (EC 4.2.1.70), encoded by (peg.1292 and peg.1345) or (peg.714).
Subsystem: tRNA processing

- dTDPglucose → H2O + dTDP-4-oxo-6-deoxy-D-glucose in the cytosol. dTDPglucose 4,6-hydro-lyase (EC 4.2.1.46), encoded by peg.953.
- NADP + dTDP-rhamnose ⇌ NADPH + H+ + dTDP-4-oxo-L-rhamnose in the cytosol. dTDP-6-deoxy-L-mannose:NADP+ 4-oxidoreductase (EC 1.1.1.133), encoded by peg.890.
Subsystem: dTDP-rhamnose synthesis

- ATP + L-Glutamate + H+ + tRNA-Glu → PPi + AMP + L-Glutamyl-tRNA-Glu in the cytosol. L-Glutamate:tRNA(Glu) ligase (AMP-forming) (EC 6.1.1.17), encoded by peg.1057.
Subsystem: Glu-tRNA(Gln) transamidation

- H2O + 2-Phosphoglycolate → Phosphate + H+ + Glycolate in the cytosol. 2-Phosphoglycolate phosphohydrolase (EC 3.1.3.18), encoded by peg.161 and peg.720.
Subsystem: Glycolate, glyoxylate interconversions

- NAD + Glycerate ⇌ NADH + H+ + Tartronate semialdehyde in the cytosol. (R)-Glycerate:NAD+ oxidoreductase (EC 1.1.1.60), encoded by (peg.216) or (peg.671).
Subsystem: D-galactarate, D-glucarate and D-glycerate catabolism

- O2 + 4 H+ + 4 Cytochrome c2+ ⇌ 2 H2O + 4 Cytochrome c3+ in the cytosol. Ferrocytochrome-c:oxygen oxidoreductase (EC 1.9.3.1), encoded by (peg.847) or (peg.851 and peg.852).
Subsystem: Terminal cytochrome C oxidases

- Chorismate → Prephenate in the cytosol. Chorismate pyruvatemutase (EC 5.4.99.5), encoded by peg.1243.
Subsystem: Chorismate Synthesis

- H2O + GTP → Formate + H+ + 7,8-Dihydroneopterin 3'-triphosphate in the cytosol. GTP 7,8-8,9-dihydrolase (EC 3.5.4.16), encoded by peg.285.
Subsystem: tRNA modification Archaea Henri

- Isocitrate ⇌ Succinate + Glyoxalate in the cytosol. Isocitrate glyoxylate-lyase (EC 4.1.3.1), encoded by peg.280.
Subsystem: Glyoxylate Synthesis